One subsystem of B_uniformis (behzadk/ParaGEM), a genome-scale metabolic model of an organism or community that the file does not name: 14 reactions and 16 genes.
The model file names no subsystems; reactions are grouped by the subsystem or pathway that their identifiers have in BiGG, VMH, KEGG or MetaCyc, so a group may be only a fragment of its pathway.

- D-Glucose 6-phosphate + NADP+ <-> 6-phospho-D-glucono-1,5-lactone + H+ + NADPH in the cytosol. Glucose 6-phosphate dehydrogenase (EC 1.1.1.49), encoded by EDO54152_1.
- 6-phospho-D-glucono-1,5-lactone + H2O -> 6-Phospho-D-gluconate + H+ in the cytosol. 6-phosphogluconolactonase (EC 3.1.1.31), encoded by EDO52117_1 or EDO54153_1.
- 6-Phospho-D-gluconate -> 2-Dehydro-3-deoxy-D-gluconate 6-phosphate + H2O in the cytosol. 6-phosphogluconate dehydratase (EC 4.2.1.12), encoded by EDO54685_1.
- 2-Dehydro-3-deoxy-D-gluconate 6-phosphate -> Glyceraldehyde 3-phosphate + Pyruvate in the cytosol. 2-dehydro-3-deoxy-phosphogluconate aldolase (EC 4.1.2.55), encoded by EDO54354_1.
- Glyceraldehyde 3-phosphate + Sedoheptulose 7-phosphate <-> D-Erythrose 4-phosphate + D-Fructose 6-phosphate in the cytosol. Transaldolase (EC 2.2.1.2), encoded by EDO55151_1.
- Sedoheptulose 1,7-bisphosphate <-> Dihydroxyacetone phosphate + D-Erythrose 4-phosphate in the cytosol. Sedoheptulose 1,7-bisphosphate D-glyceraldehyde-3-phosphate-lyase (EC 4.1.2.13), no gene assigned.
- D-Erythrose 4-phosphate + D-Xylulose 5-phosphate <-> D-Fructose 6-phosphate + Glyceraldehyde 3-phosphate in the cytosol. Transketolase (EC 2.2.1.1), encoded by EDO54843_1 or (EDO52177_1 and EDO52178_1).
- Alpha-D-Ribose 5-phosphate + D-Xylulose 5-phosphate <-> Glyceraldehyde 3-phosphate + Sedoheptulose 7-phosphate in the cytosol. Transketolase (EC 2.2.1.1), encoded by EDO54843_1 or (EDO52177_1 and EDO52178_1).
- ATP + Sedoheptulose 7-phosphate -> ADP + H+ + Sedoheptulose 1,7-bisphosphate in the cytosol. Phosphofructokinase (s7p) (EC 2.7.1.11), encoded by EDO54683_1 or EDO55323_1.
- 6-Phospho-D-gluconate + NADP+ -> CO2 + NADPH + D-Ribulose 5-phosphate in the cytosol. Phosphogluconate dehydrogenase (EC 1.1.1.44), encoded by EDO54151_1.
- D-Ribulose 5-phosphate <-> D-Xylulose 5-phosphate in the cytosol. Ribulose 5-phosphate 3-epimerase (EC 5.1.3.1), encoded by EDO53278_1.
- Alpha-D-Ribose 5-phosphate <-> D-Ribulose 5-phosphate in the cytosol. Ribose-5-phosphate isomerase (EC 5.3.1.6), encoded by EDO53447_1 or EDO54844_1.
- D-Glucose 6-phosphate <-> Beta D glucose 6 phosphate in the cytosol. Glucose 6 phosphate isomerase (EC 5.3.1.9), encoded by EDO54718_1.
- NADP+ + Beta D glucose 6 phosphate -> 6-phospho-D-glucono-1,5-lactone + H+ + NADPH in the cytosol. Beta-D-Glucose-6-phosphate NADP+ 1-oxoreductase (EC 1.1.1.49), encoded by EDO54152_1.

Genes: EDO54354_1, EDO54685_1, EDO54152_1, EDO54718_1, EDO54151_1, EDO54683_1, EDO55323_1, EDO52117_1, EDO54153_1, EDO53278_1, EDO53447_1, EDO54844_1, EDO55151_1, EDO54843_1, EDO52177_1, EDO52178_1

Subsystem: Pentose phosphate pathway